Reactions with no subsystem in Lactiplantibacillus plantarum (part 1 of 2)
Subsystem of Lactobacillus plantarum strain DF (Tjmoutinho/Lactobacillus), a genome-scale metabolic model of Lactiplantibacillus plantarum. It holds 287 reactions and 253 genes.

1. N-Acyl-L-aspartate amidohydrolase, EC 3.5.1.15
   H2O + N-Acyl-L-aspartate <=> L-Aspartate + Carboxylic acid  (cytosol)
   Genes: 1590_._288_._peg_._2002

2. aminopeptidase, EC 3.4.13.18
   H2O + gly-asp-L <=> Glycine + L-Aspartate  (cytosol)
   Genes: 1590_._288_._peg_._850 or 1590_._288_._peg_._2823

3. Gly-Phe aminopeptidase, EC 3.4.11.2
   H2O + Gly-Phe <=> Glycine + L-Phenylalanine  (cytosol)
   Genes: 1590_._288_._peg_._850 or 1590_._288_._peg_._2823

4. aminopeptidase, EC 3.4.13.18
   H2O + L-alanylglycine <=> Glycine + L-Alanine  (cytosol)
   Genes: 1590_._288_._peg_._850 or 1590_._288_._peg_._2823

5. Gly-Try aminopeptidase, EC 3.4.11.2
   H2O + Gly-Tyr <=> Glycine + L-Tyrosine  (cytosol)
   Genes: 1590_._288_._peg_._850 or 1590_._288_._peg_._2823

6. aminopeptidase, EC 3.4.13.18
   H2O + Gly-Gln <=> Glycine + L-Glutamine  (cytosol)
   Genes: 1590_._288_._peg_._850 or 1590_._288_._peg_._2823

7. Gly-Cys aminopeptidase, EC 3.4.11.2
   H2O + Gly-Cys <=> Glycine + L-Cysteine  (cytosol)
   Genes: 1590_._288_._peg_._850 or 1590_._288_._peg_._2823

8. methionyl aminopeptidase
   H2O + gly-glu-L <=> L-Glutamate + Glycine  (cytosol)
   Genes: 1590_._288_._peg_._850 or 1590_._288_._peg_._2823

9. 10-Formyltetrahydrofolate:L-glutamate ligase (ADP-forming), EC 6.3.2.12, 6.3.2.17
   ATP + L-Glutamate + 10-Formyltetrahydrofolate => ADP + Phosphate + H+ + 10-Formyl-THF-L-glutamate  (cytosol)
   Genes: (1590_._288_._peg_._1413 or 1590_._288_._peg_._2369) and (1590_._288_._peg_._1413 or 1590_._288_._peg_._2369)

10. methionyl aminopeptidase
   H2O + ala-L-glu-L <=> L-Glutamate + L-Alanine  (cytosol)
   Genes: 1590_._288_._peg_._850 or 1590_._288_._peg_._2823

11. 4-Hydroxy-L-glutamate:2-oxoglutarate aminotransferase, EC 2.6.1.23
   2-Oxoglutarate + 4-Hydroxy-L-glutamate <=> L-Glutamate + 4-Hydroxy-2-oxoglutarate  (cytosol)
   Genes: 1590_._288_._peg_._1946 or 1590_._288_._peg_._1947 or 1590_._288_._peg_._2954 or 1590_._288_._peg_._298 or 1590_._288_._peg_._3131 or 1590_._288_._peg_._3133 or 1590_._288_._peg_._3285

12. ATP:L-glutamate 1-phosphotransferase, EC 2.7.2.13
   ATP + L-Glutamate + H+ <=> ADP + L-Glutamyl 1-phosphate  (cytosol)
   Genes: 1590_._288_._peg_._373

13. GramPositiveBiomass auto biomass
   41.2914 ATP + 0.00793966 NAD + 0.00793966 NADP + 0.00793966 CoA + 0.00793966 FAD + 0.00793966 Pyridoxal phosphate + 0.00793966 S-Adenosyl-L-methionine + 0.261005 L-Glutamate + 0.00793966 Heme + 0.00793966 Mn2+ + 0.409331 Glycine + 0.00793966 Zn2+ + 0.267561 L-Alanine + 0.0424026 GTP + 0.323695 L-Lysine + 0.148326 L-Aspartate + 0.00793966 GSH + 0.00793966 Sulfate + 0.193398 L-Arginine + 0.0261242 CTP + 0.261005 L-Glutamine + 0.216753 L-Serine + 0.00793966 TPP + 0.00793966 Cu2+ + 0.113498 L-Methionine + 0.0282247 UTP + 0.00793966 Ca2+ + 0.0544956 L-Tryptophan + 0.176189 L-Phenylalanine + 41.257 H+ + 0.11104 L-Tyrosine + 0.056954 L-Cysteine + 0.00793966 Tetrahydrofolate + 0.00793966 Cl- + 0.34746 L-Leucine + 0.0150285 dATP + 0.00793966 Putrescine + 0.0819482 L-Histidine + 0.161028 L-Proline + 0.148326 L-Asparagine + 0.00793966 Co2+ + 0.307716 L-Valine + 0.186842 L-Threonine + 0.00793966 Calomide + 0.00793966 10-Formyltetrahydrofolate + 0.00793966 K+ + 0.00793966 Riboflavin + 0.0118465 dGTP + 0.00793966 Mg + 0.00793966 Spermidine + 0.270429 L-Isoleucine + 0.00793966 5-Methyltetrahydrofolate + 0.0118465 dCTP + 0.0150285 TTP + 0.00793966 Siroheme + 0.00180606 Bactoprenyl diphosphate + 0.00793966 Fe2+ + 0.00793966 fe3 + 0.00180606 tcam + 0.00793966 ACP + 0.00793966 2-Demethylmenaquinone 8 + 0.00793966 Menaquinone 8 + 0.00858713 phosphatidylethanolamine dioctadecanoyl + 0.00858713 Phosphatidylglycerol dioctadecanoyl + 0.00793966 Ubiquinone-8 + 0.00180606 Peptidoglycan polymer (n subunits) + 0.00180606 glycerol teichoic acid (n=45), linked, unsubstituted + 0.00180606 glycerol teichoic acid (n=45), linked, D-ala substituted + 0.00180606 glycerol teichoic acid (n=45), linked, glucose substituted + 0.00858713 Diisoheptadecanoylphosphatidylethanolamine + 0.00858713 Dianteisoheptadecanoylphosphatidylethanolamine + 0.00858713 Diisoheptadecanoylphosphatidylglycerol + 0.00858713 Dianteisoheptadecanoylphosphatidylglycerol + 0.00180606 Stearoyllipoteichoic acid (n=24), linked, unsubstituted + 0.00180606 Isoheptadecanoyllipoteichoic acid (n=24), linked, unsubstituted + 0.00180606 Anteisoheptadecanoyllipoteichoic acid (n=24), linked, unsubstituted + 0.00180606 Stearoyllipoteichoic acid (n=24), linked, glucose substituted + 0.00180606 Isoheptadecanoyllipoteichoic acid (n=24), linked, glucose substituted + 0.00180606 Anteisoheptadecanoyllipoteichoic acid (n=24), linked, glucose substituted + 0.00180606 Stearoyllipoteichoic acid (n=24), linked, N-acetyl-D-glucosamine + 0.00180606 Isoheptadecanoyllipoteichoic acid (n=24), linked, N-acetyl-D-glucosamine + 0.00180606 Anteisoheptadecanoyllipoteichoic acid (n=24), linked, N-acetyl-D-glucosamine + 0.00180606 Stearoyllipoteichoic acid (n=24), linked, D-alanine substituted + 0.00180606 Isoheptadecanoyllipoteichoic acid (n=24), linked, D-alanine substituted + 0.00180606 Anteisoheptadecanoyllipoteichoic acid (n=24), linked, D-alanine substituted + 0.00858713 Stearoylcardiolipin (B. subtilis) + 0.00858713 Isoheptadecanoylcardiolipin (B. subtilis) + 0.00858713 Anteisoheptadecanoylcardiolipin (B. subtilis) + Protein biosynthesis + DNA replication + RNA transcription => 45.354 H2O + 41.257 ADP + 41.2491 Phosphate + 0.184896 PPi + 0.00793966 Dimethylbenzimidazole + 0.00793966 Cobinamide + Biomass + 0.00793966 apo-ACP + 0.00722423 Peptidoglycan polymer (n-1 subunits)  (cytosol)

14. Teichoic acid (glucose substituted) export, EC 3.6.3.40
   Prenol-45n teichoic acid-glucose substituted + Peptidoglycan polymer (n-1 subunits) <=> H+ + Undecaprenylphosphate + glycerol teichoic acid (n=45), linked, glucose substituted  (cytosol)
   Genes: 1590_._288_._peg_._770 and 1590_._288_._peg_._771

15. Teichoic acid (unsubstituted) export, EC 3.6.3.40
   Prenol-45n teichoic acid + Peptidoglycan polymer (n-1 subunits) <=> H+ + Undecaprenylphosphate + glycerol teichoic acid (n=45), linked, unsubstituted  (cytosol)
   Genes: 1590_._288_._peg_._770 and 1590_._288_._peg_._771

16. Teichoic acid (D-alanine substituted) export, EC 3.6.3.40
   Prenol-45n teichoic acid-alanine substituted + Peptidoglycan polymer (n-1 subunits) <=> H+ + Undecaprenylphosphate + glycerol teichoic acid (n=45), linked, D-ala substituted  (cytosol)
   Genes: 1590_._288_._peg_._770 and 1590_._288_._peg_._771

17. Peptidoglycan subunit synthesis
   Undecaprenyl-diphospho-N-acetylmuramoyl--N-acetylglucosamine-L-ala-D-glu-meso-2-6-diaminopimeloyl-D-ala-D-ala + Peptidoglycan polymer (n-1 subunits) <=> Bactoprenyl diphosphate + Peptidoglycan polymer (n subunits)  (cytosol)
   Genes: 1590_._288_._peg_._2965 or 1590_._288_._peg_._3128

18. methionyl aminopeptidase
   H2O + ala-L-Thr-L <=> L-Alanine + L-Threonine  (cytosol)
   Genes: 1590_._288_._peg_._850 or 1590_._288_._peg_._2823

19. aminopeptidase, EC 3.4.13.18
   H2O + Ala-Gln <=> L-Alanine + L-Glutamine  (cytosol)
   Genes: 1590_._288_._peg_._850 or 1590_._288_._peg_._2823

20. aminopeptidase, EC 3.4.13.18
   H2O + ala-L-asp-L <=> L-Alanine + L-Aspartate  (cytosol)
   Genes: 1590_._288_._peg_._850 or 1590_._288_._peg_._2823

21. aminopeptidase, EC 3.4.13.18
   H2O + Ala-His <=> L-Alanine + L-Histidine  (cytosol)
   Genes: 1590_._288_._peg_._850 or 1590_._288_._peg_._2823

22. methionyl aminopeptidase
   H2O + H+ + met-L-ala-L <=> L-Alanine + L-Methionine  (cytosol)
   Genes: 1590_._288_._peg_._850 or 1590_._288_._peg_._2823

23. aminopeptidase, EC 3.4.13.18
   H2O + Gly-Met <=> Glycine + L-Methionine  (cytosol)
   Genes: 1590_._288_._peg_._850 or 1590_._288_._peg_._2823

24. Gly-Leu aminopeptidase, EC 3.4.11.2
   H2O + Gly-Leu <=> Glycine + L-Leucine  (cytosol)
   Genes: 1590_._288_._peg_._850 or 1590_._288_._peg_._2823

25. Glycodeoxycholate amidohydrolase, EC 3.5.1.24
   H2O + Glycodeoxycholate <=> Glycine + Deoxycholate  (cytosol)
   Genes: 1590_._288_._peg_._2652

26. methionyl aminopeptidase
   H2O + gly-asn-L <=> Glycine + L-Asparagine  (cytosol)
   Genes: 1590_._288_._peg_._850 or 1590_._288_._peg_._2823

27. Taurodeoxycholate amidohydrolase, EC 3.5.1.24
   H2O + Taurodeoxycholate <=> Taurine + Deoxycholate  (cytosol)
   Genes: 1590_._288_._peg_._2652

28. L-Histidinol:NAD+ oxidoreductase, EC 1.1.1.23
   H2O + 2 NAD + L-Histidinol <=> 2 NADH + 3 H+ + L-Histidine  (cytosol)
   Genes: 1590_._288_._peg_._2044

29. thiazole phosphate synthesis
   ATP + L-Tyrosine + L-Cysteine + 1-deoxy-D-xylulose5-phosphate => H2O + CO2 + PPi + AMP + L-Alanine + 2 H+ + 4-Methyl-5--2-phosphoethyl-thiazole + 4-Hydroxy-benzylalcohol  (cytosol)
   Genes: 1590_._288_._peg_._2497

30. O-Succinyl-L-homoserine succinate-lyase (adding cysteine), EC 2.5.1.48
   Succinate + H+ + Cystathionine <=> L-Cysteine + O-Succinyl-L-homoserine  (cytosol)
   Genes: 1590_._288_._peg_._1987

31. O-Acylcarnitine acylhydrolase, EC 3.1.1.28
   H2O + O-Acylcarnitine <=> Carboxylic acid + H+ + Carnitine  (cytosol)
   Genes: 1590_._288_._peg_._2460

32. rxn07056, EC 3.5.1.1, 3.5.1.12, 3.5.1.19
   H2O + Amide <=> NH3 + Carboxylic acid  (cytosol)
   Genes: 1590_._288_._peg_._1017 or 1590_._288_._peg_._1237 or 1590_._288_._peg_._1362 or 1590_._288_._peg_._2035

33. palmitoyl-lipoteichoic acid synthesis (n=24), linked, glucose substituted, EC 2.4.1.52
   24 UDP-glucose + Palmitoyllipoteichoic acid (n=24), linked, unsubstituted <=> 24 UDP + Palmitoyllipoteichoic acid (n=24), linked, glucose substituted  (cytosol)
   Genes: 1590_._288_._peg_._3264 or 1590_._288_._peg_._3265 or 1590_._288_._peg_._3266 or 1590_._288_._peg_._3271

34. [Acyl-carrier-protein] acetyltransferase
   CoA + Myristoyl-ACP <=> Myristoyl-CoA + ACP  (cytosol)
   Genes: 1590_._288_._peg_._2893

35. stearyl-ACP:[acyl-carrier-protein] transferase, EC 2.3.1.3
   CoA + H+ + Octodecanoyl-ACP <=> strcoa + ACP  (cytosol)
   Genes: 1590_._288_._peg_._2893

36. 13-methyl-tetra-decanoyl-ACP:[acyl-carrier-protein] transferase, EC 2.3.1.0
   CoA + 2 H+ + 13-methyl-tetra-decanoyl-ACP <=> fa3coa + ACP  (cytosol)
   Genes: 1590_._288_._peg_._2893

37. 2-methylbutanoyl-CoA:[acyl-carrier-protein] transferase, EC 2.3.1.0
   2-Methylbutyryl-CoA + ACP <=> CoA + H+ + 2-methylbutyryl-ACP  (cytosol)
   Genes: 1590_._288_._peg_._2893

38. 4-methyl-3-oxo-hexanoyl-ACP:malonyl-[acyl-carrier-protein] C-acyltransferase (decarboxylating), EC 2.3.1.0
   Malonyl-acyl-carrierprotein- + 2-methylbutyryl-ACP => CO2 + ACP + 4-methyl-3-oxo-hexanoyl-ACP  (cytosol)
   Genes: (1590_._288_._peg_._2891 or 1590_._288_._peg_._564) and 1590_._288_._peg_._2895

39. 2-methylpropionyl-CoA:[acyl-carrier-protein] transferase, EC 2.3.1.0
   Isobutyryl-CoA + ACP <=> CoA + H+ + isobutyryl-ACP  (cytosol)
   Genes: 1590_._288_._peg_._2893

40. 2-methylpropionyl-ACP:malonyl-[acyl-carrier-protein] C-acyltransferase (decarboxylating), EC 2.3.1.0
   Malonyl-acyl-carrierprotein- + isobutyryl-ACP => CO2 + ACP + 4-methyl-3-oxo-pentanoyl-ACP  (cytosol)
   Genes: (1590_._288_._peg_._2891 or 1590_._288_._peg_._564) and 1590_._288_._peg_._2895

41. 14-methyl-hexa-decanoyl-ACP:[acyl-carrier-protein] transferase, EC 2.3.1.0
   CoA + 2 H+ + 14-methyl-hexa-decanoyl-ACP <=> fa12coa + ACP  (cytosol)
   Genes: 1590_._288_._peg_._2893

42. anteisoheptadecanoyl-1-acylglycerol-3-phosphate O-acyltransferase, EC 2.3.1.51
   fa12coa + 1-anteisoheptadecanoyl-sn-glycerol 3-phosphate => CoA + H+ + 1,2-dianteisoheptadecanoyl-sn-glycerol 3-phosphate  (cytosol)

43. anteisoheptadecanoyl-phosphatidate cytidylyltransferase, EC 2.7.7.41
   CTP + 1,2-dianteisoheptadecanoyl-sn-glycerol 3-phosphate <=> PPi + H+ + CDP-1,2-dianteisoheptadecanoylglycerol  (cytosol)
   Genes: 1590_._288_._peg_._2610

44. anteisoheptadecanoyl-CDPdiacylglycerol:sn-glycerol-3-phosphate 3-phosphatidyltransferase, EC 2.7.8.5
   Glycerol-3-phosphate + CDP-1,2-dianteisoheptadecanoylglycerol <=> CMP + Dianteisoheptadecanoylphosphatidylglycerophosphate  (cytosol)
   Genes: 1590_._288_._peg_._2384

45. anteisoheptadecanoyl-Phosphatidylglycerophosphate phosphohydrolase, EC 3.1.3.27
   H2O + Dianteisoheptadecanoylphosphatidylglycerophosphate => Phosphate + H+ + Dianteisoheptadecanoylphosphatidylglycerol  (cytosol)

46. anteisoheptadecanoyl-cardiolipin synthase
   2 Dianteisoheptadecanoylphosphatidylglycerol => Glycerol + Anteisoheptadecanoylcardiolipin (B. subtilis)  (cytosol)

47. Glycerophosphodiester phosphodiesterase (Glycerophosphoglycerol), EC 3.1.4.46
   H2O + Glycerophosphoglycerol <=> H+ + Glycerol-3-phosphate + Glycerol  (cytosol)
   Genes: 1590_._288_._peg_._2027 or 1590_._288_._peg_._2808 or 1590_._288_._peg_._3248

48. isopentadecanoyl-CDPdiacylglycerol:sn-glycerol-3-phosphate 3-phosphatidyltransferase, EC 2.7.8.5
   Glycerol-3-phosphate + CDP-1,2-diisopentadecanoylglycerol <=> CMP + Diisopentadecanoylphosphatidylglycerophosphate  (cytosol)
   Genes: 1590_._288_._peg_._2384

49. anteisopentadecanoyl-CDPdiacylglycerol:sn-glycerol-3-phosphate 3-phosphatidyltransferase, EC 2.7.8.5
   Glycerol-3-phosphate + CDP-1,2-dianteisopentadecanoylglycerol <=> CMP + Dianteisopentadecanoylphosphatidylglycerophosphate  (cytosol)
   Genes: 1590_._288_._peg_._2384

50. Phosphatidylglycerol synthase (n-C16:0), EC 2.7.8.5
   Glycerol-3-phosphate + CDP-1,2-dihexadecanoylglycerol <=> CMP + Phosphatidylglycerophosphate dihexadecanoyl  (cytosol)
   Genes: 1590_._288_._peg_._2384

51. Phosphatidylglycerol synthase (n-C18:1), EC 2.7.8.5
   Glycerol-3-phosphate + CDP-1,2-dioctadec-11-enoylglycerol <=> CMP + Phosphatidylglycerophosphate dioctadec-11-enoyl  (cytosol)
   Genes: 1590_._288_._peg_._2384

52. isohexadecanoyl-CDPdiacylglycerol:sn-glycerol-3-phosphate 3-phosphatidyltransferase, EC 2.7.8.5
   Glycerol-3-phosphate + CDP-1,2-diisohexadecanoylglycerol <=> CMP + Diisohexadecanoylphosphatidylglycerophosphate  (cytosol)
   Genes: 1590_._288_._peg_._2384

53. Phosphatidylglycerol synthase (n-C18:0), EC 2.7.8.5
   Glycerol-3-phosphate + CDP-1,2-dioctadecanoylglycerol <=> CMP + Phosphatidylglycerophosphate dioctadecanoyl  (cytosol)
   Genes: 1590_._288_._peg_._2384

54. Phosphatidylglycerol synthase (n-C14:1), EC 2.7.8.5
   Glycerol-3-phosphate + CDP-1,2-ditetradec-7-enoylglycerol <=> CMP + Phosphatidylglycerophosphate ditetradec-7-enoyl  (cytosol)
   Genes: 1590_._288_._peg_._2384

55. Phosphatidylglycerol synthase (n-C14:0), EC 2.7.8.5
   Glycerol-3-phosphate + CDP-1,2-ditetradecanoylglycerol <=> CMP + Phosphatidylglycerophosphate ditetradecanoyl  (cytosol)
   Genes: 1590_._288_._peg_._2384

56. isoheptadecanoyl-CDPdiacylglycerol:sn-glycerol-3-phosphate 3-phosphatidyltransferase, EC 2.7.8.5
   Glycerol-3-phosphate + CDP-1,2-diisoheptadecanoylglycerol <=> CMP + Diisoheptadecanoylphosphatidylglycerophosphate  (cytosol)
   Genes: 1590_._288_._peg_._2384

57. isoheptadecanoyl-Phosphatidylglycerophosphate phosphohydrolase, EC 3.1.3.27
   H2O + Diisoheptadecanoylphosphatidylglycerophosphate => Phosphate + H+ + Diisoheptadecanoylphosphatidylglycerol  (cytosol)

58. isoheptadecanoyl-cardiolipin synthase
   2 Diisoheptadecanoylphosphatidylglycerol => Glycerol + Isoheptadecanoylcardiolipin (B. subtilis)  (cytosol)

59. isotetradecanoyl-CDPdiacylglycerol:sn-glycerol-3-phosphate 3-phosphatidyltransferase, EC 2.7.8.5
   Glycerol-3-phosphate + CDP-1,2-diisotetradecanoylglycerol <=> CMP + Diisotetradecanoylphosphatidylglycerophosphate  (cytosol)
   Genes: 1590_._288_._peg_._2384

60. Phosphatidylglycerol synthase (n-C12:0), EC 2.7.8.5
   Glycerol-3-phosphate + CDP-1,2-didodecanoylglycerol <=> CMP + Phosphatidylglycerophosphate didodecanoyl  (cytosol)
   Genes: 1590_._288_._peg_._2384

61. Phosphatidylglycerol synthase (n-C16:1), EC 2.7.8.5
   Glycerol-3-phosphate + CDP-1,2-dihexadec-9-enoylglycerol <=> CMP + Phosphatidylglycerophosphate dihexadec-9-enoyl  (cytosol)
   Genes: 1590_._288_._peg_._2384

62. Lysophospholipase L1 (2-acylglycerophosphotidate, n-C18:0) (periplasm), EC 3.1.1.5
   H+ + Glycerol-3-phosphate + ocdca => H2O + 1-octadecanoyl-sn-glycerol 3-phosphate  (cytosol)

63. Phospholipase A2 (phosphatidate, n-C18:0) (periplasm), EC 3.1.1.4
   2 H+ + ocdca + 1-octadecanoyl-sn-glycerol 3-phosphate => H2O + 1,2-dioctadecanoyl-sn-glycerol 3-phosphate  (cytosol)

64. CDP-diacylglycerol synthetase (n-C18:0), EC 2.7.7.41
   CTP + 1,2-dioctadecanoyl-sn-glycerol 3-phosphate <=> PPi + H+ + CDP-1,2-dioctadecanoylglycerol  (cytosol)
   Genes: 1590_._288_._peg_._2610

65. diacylglycerol kinase (n-C18:0), EC 2.7.1.107
   ADP + 1,2-dioctadecanoyl-sn-glycerol 3-phosphate => ATP + 1,2-Diacyl-sn-glycerol dioctadecanoyl  (cytosol)

66. stearoyl-UDP-glucosyltransferase (monoglucosyl)
   UDP-glucose + 1,2-Diacyl-sn-glycerol dioctadecanoyl => UDP + Monoglucosyl-1,2 distearoylglycerol  (cytosol)

67. stearoyl-UDP-glucosyltransferase (diglucosyl)
   UDP-glucose + Monoglucosyl-1,2 distearoylglycerol => UDP + Diglucosyl-1,2 distearoylglycerol  (cytosol)

68. stearoyl-lipoteichoic acid synthesis (n=24), linked, unsubstituted, EC 2.7.8.12
   24 CDPglycerol + Diglucosyl-1,2 distearoylglycerol => 24 CMP + 24 H+ + Stearoyllipoteichoic acid (n=24), linked, unsubstituted  (cytosol)

69. stearoyl-lipoteichoic acid synthesis (n=24), linked, glucose substituted, EC 2.4.1.52
   24 UDP-glucose + Stearoyllipoteichoic acid (n=24), linked, unsubstituted <=> 24 UDP + Stearoyllipoteichoic acid (n=24), linked, glucose substituted  (cytosol)
   Genes: 1590_._288_._peg_._3264 or 1590_._288_._peg_._3265 or 1590_._288_._peg_._3266 or 1590_._288_._peg_._3271

70. stearoyl-lipoteichoic acid synthesis (n=24), unlinked, D-alanine substituted
   24 ATP + 24 D-Alanine + Stearoyllipoteichoic acid (n=24), linked, unsubstituted => 24 PPi + 24 AMP + 48 H+ + Stearoyllipoteichoic acid (n=24), linked, D-alanine substituted  (cytosol)
   Genes: 1590_._288_._peg_._2640

71. stearoyl-lipoteichoic acid synthesis (n=24), linked, N-acetylglucosamine substituted, EC 2.7.8.-
   24 UDP-N-acetylglucosamine + Stearoyllipoteichoic acid (n=24), linked, unsubstituted => 24 UDP + Stearoyllipoteichoic acid (n=24), linked, N-acetyl-D-glucosamine  (cytosol)

72. anteisoheptadecanoyl-glycerol-3-phosphate O-acyltransferase, EC 2.3.1.15
   Glycerol-3-phosphate + fa12coa => CoA + 1-anteisoheptadecanoyl-sn-glycerol 3-phosphate  (cytosol)

73. isoheptadecanoyl-glycerol-3-phosphate O-acyltransferase, EC 2.3.1.15
   Glycerol-3-phosphate + fa11coa => CoA + 1-isoheptadecanoyl-sn-glycerol 3-phosphate  (cytosol)

74. isoheptadecanoyl-1-acylglycerol-3-phosphate O-acyltransferase, EC 2.3.1.51
   fa11coa + 1-isoheptadecanoyl-sn-glycerol 3-phosphate => CoA + H+ + 1,2-diisoheptadecanoyl-sn-glycerol 3-phosphate  (cytosol)

75. isoheptadecanoyl-phosphatidate cytidylyltransferase, EC 2.7.7.41
   CTP + 1,2-diisoheptadecanoyl-sn-glycerol 3-phosphate <=> PPi + H+ + CDP-1,2-diisoheptadecanoylglycerol  (cytosol)
   Genes: 1590_._288_._peg_._2610

76. isoheptadecanoyl-CDPdiacylglycerol-serine O-phosphatidyltransferase, EC 2.7.8.8
   L-Serine + CDP-1,2-diisoheptadecanoylglycerol => CMP + 2 H+ + Diisoheptadecanoylphosphatidylserine  (cytosol)

77. isoheptadecanoyl-phosphatidylserine decarboxylase, EC 4.1.1.65
   2 H+ + Diisoheptadecanoylphosphatidylserine => CO2 + Diisoheptadecanoylphosphatidylethanolamine  (cytosol)

78. isoheptadecanoyl-Diacylglycerol kinase, EC 2.7.1.107
   ADP + 1,2-diisoheptadecanoyl-sn-glycerol 3-phosphate => ATP + 1,2-Diisoheptadecanoyl-sn-glycerol  (cytosol)

79. isoheptadecanoyl-UDP-glucosyltransferase (monoglucosyl)
   UDP-glucose + 1,2-Diisoheptadecanoyl-sn-glycerol => UDP + Monoglucosyl-1,2 diisoheptadecanoylglycerol  (cytosol)

80. isoheptadecanoyl-UDP-glucosyltransferase (diglucosyl)
   UDP-glucose + Monoglucosyl-1,2 diisoheptadecanoylglycerol => UDP + Diglucosyl-1,2 diisoheptadecanoylglycerol  (cytosol)

81. isoheptadecanoyl-lipoteichoic acid synthesis (n=24), linked, unsubstituted, EC 2.7.8.12
   24 CDPglycerol + Diglucosyl-1,2 diisoheptadecanoylglycerol => 24 CMP + 24 H+ + Isoheptadecanoyllipoteichoic acid (n=24), linked, unsubstituted  (cytosol)

82. isoheptadecanoyl-lipoteichoic acid synthesis (n=24), linked, glucose substituted, EC 2.4.1.52
   24 UDP-glucose + Isoheptadecanoyllipoteichoic acid (n=24), linked, unsubstituted <=> 24 UDP + Isoheptadecanoyllipoteichoic acid (n=24), linked, glucose substituted  (cytosol)
   Genes: 1590_._288_._peg_._3264 or 1590_._288_._peg_._3265 or 1590_._288_._peg_._3266 or 1590_._288_._peg_._3271

83. isoheptadecanoyl-lipoteichoic acid synthesis (n=24), unlinked, D-alanine substituted
   24 ATP + 24 D-Alanine + Isoheptadecanoyllipoteichoic acid (n=24), linked, unsubstituted => 24 PPi + 24 AMP + 48 H+ + Isoheptadecanoyllipoteichoic acid (n=24), linked, D-alanine substituted  (cytosol)
   Genes: 1590_._288_._peg_._2640

84. isoheptadecanoyl-lipoteichoic acid synthesis (n=24), linked, N-acetylglucosamine substituted, EC 2.7.8.-
   24 UDP-N-acetylglucosamine + Isoheptadecanoyllipoteichoic acid (n=24), linked, unsubstituted => 24 UDP + Isoheptadecanoyllipoteichoic acid (n=24), linked, N-acetyl-D-glucosamine  (cytosol)

85. anteisoheptadecanoyl-CDPdiacylglycerol-serine O-phosphatidyltransferase, EC 2.7.8.8
   L-Serine + CDP-1,2-dianteisoheptadecanoylglycerol => CMP + 2 H+ + Dianteisoheptadecanoylphosphatidylserine  (cytosol)

86. anteisoheptadecanoyl-phosphatidylserine decarboxylase, EC 4.1.1.65
   2 H+ + Dianteisoheptadecanoylphosphatidylserine => CO2 + Dianteisoheptadecanoylphosphatidylethanolamine  (cytosol)

87. anteisoheptadecanoyl-Diacylglycerol kinase, EC 2.7.1.107
   ADP + 1,2-dianteisoheptadecanoyl-sn-glycerol 3-phosphate => ATP + 1,2-Dianteisoheptadecanoyl-sn-glycerol  (cytosol)

88. anteisoheptadecanoyl-UDP-glucosyltransferase (monoglucosyl)
   UDP-glucose + 1,2-Dianteisoheptadecanoyl-sn-glycerol => UDP + Monoglucosyl-1,2 dianteisoheptadecanoylglycerol  (cytosol)

89. anteisoheptadecanoyl-UDP-glucosyltransferase (diglucosyl)
   UDP-glucose + Monoglucosyl-1,2 dianteisoheptadecanoylglycerol => UDP + Diglucosyl-1,2 dianteisoheptadecanoylglycerol  (cytosol)

90. anteisoheptadecanoyl-lipoteichoic acid synthesis (n=24), linked, unsubstituted, EC 2.7.8.12
   24 CDPglycerol + Diglucosyl-1,2 dianteisoheptadecanoylglycerol => 24 CMP + 24 H+ + Anteisoheptadecanoyllipoteichoic acid (n=24), linked, unsubstituted  (cytosol)

91. anteisoheptadecanoyl-lipoteichoic acid synthesis (n=24), linked, glucose substituted, EC 2.4.1.52
   24 UDP-glucose + Anteisoheptadecanoyllipoteichoic acid (n=24), linked, unsubstituted <=> 24 UDP + Anteisoheptadecanoyllipoteichoic acid (n=24), linked, glucose substituted  (cytosol)
   Genes: 1590_._288_._peg_._3264 or 1590_._288_._peg_._3265 or 1590_._288_._peg_._3266 or 1590_._288_._peg_._3271

92. anteisoheptadecanoyl-lipoteichoic acid synthesis (n=24), unlinked, D-alanine substituted
   24 ATP + 24 D-Alanine + Anteisoheptadecanoyllipoteichoic acid (n=24), linked, unsubstituted => 24 PPi + 24 AMP + 48 H+ + Anteisoheptadecanoyllipoteichoic acid (n=24), linked, D-alanine substituted  (cytosol)
   Genes: 1590_._288_._peg_._2640

93. anteisoheptadecanoyl-lipoteichoic acid synthesis (n=24), linked, N-acetylglucosamine substituted, EC 2.7.8.-
   24 UDP-N-acetylglucosamine + Anteisoheptadecanoyllipoteichoic acid (n=24), linked, unsubstituted => 24 UDP + Anteisoheptadecanoyllipoteichoic acid (n=24), linked, N-acetyl-D-glucosamine  (cytosol)

94. 12-methyl-tetra-decanoyl-ACP:[acyl-carrier-protein] transferase, EC 2.3.1.0
   CoA + 2 H+ + 12-methyl-tetra-decanoyl-ACP <=> fa4coa + ACP  (cytosol)
   Genes: 1590_._288_._peg_._2893

95. 12-methyl-tridecanoyl-ACP:[acyl-carrier-protein] transferase, EC 2.3.1.0
   CoA + 2 H+ + 12-methyl-tridecanoyl-ACP <=> fa1coa + ACP  (cytosol)
   Genes: 1590_._288_._peg_._2893

96. 15-methyl-hexa-decanoyl-ACP:[acyl-carrier-protein] transferase, EC 2.3.1.0
   CoA + 2 H+ + 15-methyl-hexa-decanoyl-ACP <=> fa11coa + ACP  (cytosol)
   Genes: 1590_._288_._peg_._2893

97. 14-methyl-pentadecanoyl-ACP:[acyl-carrier-protein] transferase, EC 2.3.1.0
   CoA + 2 H+ + 14-methyl-pentadecanoyl-ACP <=> fa6coa + ACP  (cytosol)
   Genes: 1590_._288_._peg_._2893

98. 3-methylbutanoyl-CoA:[acyl-carrier-protein] transferase, EC 2.3.1.0
   Isovaleryl-CoA + ACP <=> CoA + H+ + isovaleryl-ACP  (cytosol)
   Genes: 1590_._288_._peg_._2893

99. 3-methylbutanoyl-ACP:malonyl-[acyl-carrier-protein] C-acyltransferase (decarboxylating), EC 2.3.1.0
   Malonyl-acyl-carrierprotein- + isovaleryl-ACP => CO2 + ACP + 5-methyl-3-oxo-hexanoyl-ACP  (cytosol)
   Genes: (1590_._288_._peg_._2891 or 1590_._288_._peg_._564) and 1590_._288_._peg_._2895

100. 5-methyl-3-oxo-hexanoyl-ACP:NADP+ oxidoreductase, EC 1.1.1.0
   NADPH + H+ + 5-methyl-3-oxo-hexanoyl-ACP => NADP + 5-methyl-3-hydroxy-hexanoyl-ACP  (cytosol)

101. 5-methyl-3-hydroxy-hexanoyl-ACP hydro-lyase, EC 4.2.1.0
   5-methyl-3-hydroxy-hexanoyl-ACP => H2O + 5-methyl-trans-hex-2-enoyl-ACP  (cytosol)

102. 5-methyl-trans-hex-2-enoyl-ACP:NAD+ oxidoreductase (A-specific), EC 1.3.1.0
   NADH + H+ + 5-methyl-trans-hex-2-enoyl-ACP => NAD + 5-methyl-hexanoyl-ACP  (cytosol)
   Genes: 1590_._288_._peg_._2901

103. 5-methyl-hexanoyl-ACP:malonyl-[acyl-carrier-protein] C-acyltransferase (decarboxylating), EC 2.3.1.0
   Malonyl-acyl-carrierprotein- + 5-methyl-hexanoyl-ACP => CO2 + ACP + 7-methyl-3-oxo-octanoyl-ACP  (cytosol)
   Genes: (1590_._288_._peg_._2891 or 1590_._288_._peg_._564) and 1590_._288_._peg_._2895

104. 7-methyl-3-oxo-octanoyl-ACP:NADP+ oxidoreductase, EC 1.1.1.0
   NADPH + H+ + 7-methyl-3-oxo-octanoyl-ACP => NADP + 7-methyl-3-hydroxy-octanoyl-ACP  (cytosol)

105. 7-methyl-3-hydroxy-octanoyl-ACP hydro-lyase, EC 4.2.1.0
   7-methyl-3-hydroxy-octanoyl-ACP => H2O + 7-methyl-trans-oct-2-enoyl-ACP  (cytosol)

106. 7-methyl-trans-oct-2-enoyl-ACP:NAD+ oxidoreductase (A-specific), EC 1.3.1.0
   NADH + H+ + 7-methyl-trans-oct-2-enoyl-ACP => NAD + 7-methyl-octanoyl-ACP  (cytosol)
   Genes: 1590_._288_._peg_._2901

107. 7-methyl-octanoyl-ACP:malonyl-[acyl-carrier-protein] C-acyltransferase (decarboxylating), EC 2.3.1.0
   Malonyl-acyl-carrierprotein- + 7-methyl-octanoyl-ACP => CO2 + ACP + 9-methyl-3-oxo-decanoyl-ACP  (cytosol)
   Genes: (1590_._288_._peg_._2891 or 1590_._288_._peg_._564) and 1590_._288_._peg_._2895

108. 9-methyl-3-oxo-decanoyl-ACP:NADP+ oxidoreductase, EC 1.1.1.0
   NADPH + H+ + 9-methyl-3-oxo-decanoyl-ACP => NADP + 9-methyl-3-hydroxy-decanoyl-ACP  (cytosol)

109. 9-methyl-3-hydroxy-decanoyl-ACP hydro-lyase, EC 4.2.1.0
   9-methyl-3-hydroxy-decanoyl-ACP => H2O + 9-methyl-trans-dec-2-enoyl-ACP  (cytosol)

110. 9-methyl-trans-dec-2-enoyl-ACP:NAD+ oxidoreductase (A-specific), EC 1.3.1.0
   NADH + H+ + 9-methyl-trans-dec-2-enoyl-ACP => NAD + 9-methyl-decanoyl-ACP  (cytosol)
   Genes: 1590_._288_._peg_._2901

111. 9-methyl-decanoyl-ACP:malonyl-[acyl-carrier-protein] C-acyltransferase (decarboxylating), EC 2.3.1.0
   Malonyl-acyl-carrierprotein- + 9-methyl-decanoyl-ACP => CO2 + ACP + 11-methyl-3-oxo-dodecanoyl-ACP  (cytosol)
   Genes: (1590_._288_._peg_._2891 or 1590_._288_._peg_._564) and 1590_._288_._peg_._2895

112. 11-methyl-3-oxo-dodecanoyl-ACP:NADP+ oxidoreductase, EC 1.1.1.0
   NADPH + H+ + 11-methyl-3-oxo-dodecanoyl-ACP => NADP + 11-methyl-3-hydroxy-dodecanoyl-ACP  (cytosol)

113. 11-methyl-3-hydroxy-dodecanoyl-ACP hydro-lyase, EC 4.2.1.0
   11-methyl-3-hydroxy-dodecanoyl-ACP => H2O + 11-methyl-trans-dodec-2-enoyl-ACP  (cytosol)

114. 11-methyl-trans-dodec-2-enoyl-ACP:NAD+ oxidoreductase (A-specific), EC 1.3.1.0
   NADH + H+ + 11-methyl-trans-dodec-2-enoyl-ACP => NAD + 11-methyl-dodecanoyl-ACP  (cytosol)
   Genes: 1590_._288_._peg_._2901

115. 11-methyl-dodecanoyl-ACP:malonyl-[acyl-carrier-protein] C-acyltransferase (decarboxylating), EC 2.3.1.0
   Malonyl-acyl-carrierprotein- + 11-methyl-dodecanoyl-ACP => CO2 + ACP + 13-methyl-3-oxo-tetra-decanoyl-ACP  (cytosol)
   Genes: (1590_._288_._peg_._2891 or 1590_._288_._peg_._564) and 1590_._288_._peg_._2895

116. 13-methyl-3-oxo-tetra-decanoyl-ACP:NADP+ oxidoreductase, EC 1.1.1.0
   NADPH + H+ + 13-methyl-3-oxo-tetra-decanoyl-ACP => NADP + 13-methyl-3-hydroxy-tetra-decanoyl-ACP  (cytosol)

117. 13-methyl-3-hydroxy-tetra-decanoyl-ACP hydro-lyase, EC 4.2.1.0
   13-methyl-3-hydroxy-tetra-decanoyl-ACP => H2O + 13-methyl-trans-tetra-dec-2-enoyl-ACP  (cytosol)

118. 13-methyl-trans-tetra-dec-2-enoyl-ACP:NAD+ oxidoreductase (A-specific), EC 1.3.1.0
   NADH + H+ + 13-methyl-trans-tetra-dec-2-enoyl-ACP => NAD + 13-methyl-tetra-decanoyl-ACP  (cytosol)
   Genes: 1590_._288_._peg_._2901

119. 13-methyl-tetra-decanoyl-ACP:malonyl-[acyl-carrier-protein] C-acyltransferase (decarboxylating), EC 2.3.1.0
   Malonyl-acyl-carrierprotein- + 13-methyl-tetra-decanoyl-ACP => CO2 + ACP + 15-methyl-3-oxo-hexa-decanoyl-ACP  (cytosol)
   Genes: (1590_._288_._peg_._2891 or 1590_._288_._peg_._564) and 1590_._288_._peg_._2895

120. 15-methyl-3-oxo-hexa-decanoyl-ACP:NADP+ oxidoreductase, EC 1.1.1.0
   NADPH + H+ + 15-methyl-3-oxo-hexa-decanoyl-ACP => NADP + 15-methyl-3-hydroxy-hexa-decanoyl-ACP  (cytosol)

121. 15-methyl-3-hydroxy-hexa-decanoyl-ACP hydro-lyase, EC 4.2.1.0
   15-methyl-3-hydroxy-hexa-decanoyl-ACP => H2O + 15-methyl-trans-hexa-dec-2-enoyl-ACP  (cytosol)

122. 15-methyl-trans-hexa-dec-2-enoyl-ACP:NAD+ oxidoreductase (A-specific), EC 1.3.1.0
   NADH + H+ + 15-methyl-trans-hexa-dec-2-enoyl-ACP => NAD + 15-methyl-hexa-decanoyl-ACP  (cytosol)
   Genes: 1590_._288_._peg_._2901

123. 4-methyl-3-oxo-hexanoyl-ACP:NADP+ oxidoreductase, EC 1.1.1.0
   NADPH + H+ + 4-methyl-3-oxo-hexanoyl-ACP => NADP + 4-methyl-3-hydroxy-hexanoyl-ACP  (cytosol)

124. 4-methyl-3-hydroxy-hexanoyl-ACP hydro-lyase, EC 4.2.1.0
   4-methyl-3-hydroxy-hexanoyl-ACP => H2O + 4-methyl-trans-hex-2-enoyl-ACP  (cytosol)

125. 4-methyl-trans-hex-2-enoyl-ACP:NAD+ oxidoreductase (A-specific), EC 1.3.1.0
   NADH + H+ + 4-methyl-trans-hex-2-enoyl-ACP => NAD + 4-methyl-hexanoyl-ACP  (cytosol)
   Genes: 1590_._288_._peg_._2901

126. 4-methyl-hexanoyl-ACP:malonyl-[acyl-carrier-protein] C-acyltransferase (decarboxylating), EC 2.3.1.0
   Malonyl-acyl-carrierprotein- + 4-methyl-hexanoyl-ACP => CO2 + ACP + 6-methyl-3-oxo-octanoyl-ACP  (cytosol)
   Genes: (1590_._288_._peg_._2891 or 1590_._288_._peg_._564) and 1590_._288_._peg_._2895

127. 6-methyl-3-oxo-octanoyl-ACP:NADP+ oxidoreductase, EC 1.1.1.0
   NADPH + H+ + 6-methyl-3-oxo-octanoyl-ACP => NADP + 6-methyl-3-hydroxy-octanoyl-ACP  (cytosol)

128. 6-methyl-3-hydroxy-octanoyl-ACP hydro-lyase, EC 4.2.1.0
   6-methyl-3-hydroxy-octanoyl-ACP => H2O + 6-methyl-trans-oct-2-enoyl-ACP  (cytosol)

129. 6-methyl-trans-oct-2-enoyl-ACP:NAD+ oxidoreductase (A-specific), EC 1.3.1.0
   NADH + H+ + 6-methyl-trans-oct-2-enoyl-ACP => NAD + 6-methyl-octanoyl-ACP  (cytosol)
   Genes: 1590_._288_._peg_._2901

130. 6-methyl-octanoyl-ACP:malonyl-[acyl-carrier-protein] C-acyltransferase (decarboxylating), EC 2.3.1.0
   Malonyl-acyl-carrierprotein- + 6-methyl-octanoyl-ACP => CO2 + ACP + 8-methyl-3-oxo-decanoyl-ACP  (cytosol)
   Genes: (1590_._288_._peg_._2891 or 1590_._288_._peg_._564) and 1590_._288_._peg_._2895

131. 8-methyl-3-oxo-decanoyl-ACP:NADP+ oxidoreductase, EC 1.1.1.0
   NADPH + H+ + 8-methyl-3-oxo-decanoyl-ACP => NADP + 8-methyl-3-hydroxy-decanoyl-ACP  (cytosol)

132. 8-methyl-3-hydroxy-decanoyl-ACP hydro-lyase, EC 4.2.1.0
   8-methyl-3-hydroxy-decanoyl-ACP => H2O + 8-methyl-trans-dec-2-enoyl-ACP  (cytosol)

133. 8-methyl-trans-dec-2-enoyl-ACP:NAD+ oxidoreductase (A-specific), EC 1.3.1.0
   NADH + H+ + 8-methyl-trans-dec-2-enoyl-ACP => NAD + 8-methyl-decanoyl-ACP  (cytosol)
   Genes: 1590_._288_._peg_._2901

134. 8-methyl-decanoyl-ACP:malonyl-[acyl-carrier-protein] C-acyltransferase (decarboxylating), EC 2.3.1.0
   Malonyl-acyl-carrierprotein- + 8-methyl-decanoyl-ACP => CO2 + ACP + 10-methyl-3-oxo-dodecanoyl-ACP  (cytosol)
   Genes: (1590_._288_._peg_._2891 or 1590_._288_._peg_._564) and 1590_._288_._peg_._2895

135. 10-methyl-3-oxo-dodecanoyl-ACP:NADP+ oxidoreductase, EC 1.1.1.0
   NADPH + H+ + 10-methyl-3-oxo-dodecanoyl-ACP => NADP + 10-methyl-3-hydroxy-dodecanoyl-ACP  (cytosol)

136. 10-methyl-3-hydroxy-dodecanoyl-ACP hydro-lyase, EC 4.2.1.0
   10-methyl-3-hydroxy-dodecanoyl-ACP => H2O + 10-methyl-trans-dodec-2-enoyl-ACP  (cytosol)

137. 10-methyl-trans-dodec-2-enoyl-ACP:NAD+ oxidoreductase (A-specific), EC 1.3.1.0
   NADH + H+ + 10-methyl-trans-dodec-2-enoyl-ACP => NAD + 10-methyl-dodecanoyl-ACP  (cytosol)
   Genes: 1590_._288_._peg_._2901

138. 10-methyl-dodecanoyl-ACP:malonyl-[acyl-carrier-protein] C-acyltransferase (decarboxylating), EC 2.3.1.0
   Malonyl-acyl-carrierprotein- + 10-methyl-dodecanoyl-ACP => CO2 + ACP + 12-methyl-3-oxo-tetra-decanoyl-ACP  (cytosol)
   Genes: (1590_._288_._peg_._2891 or 1590_._288_._peg_._564) and 1590_._288_._peg_._2895

139. 12-methyl-3-oxo-tetra-decanoyl-ACP:NADP+ oxidoreductase, EC 1.1.1.0
   NADPH + H+ + 12-methyl-3-oxo-tetra-decanoyl-ACP => NADP + 12-methyl-3-hydroxy-tetra-decanoyl-ACP  (cytosol)

140. 12-methyl-3-hydroxy-tetra-decanoyl-ACP hydro-lyase, EC 4.2.1.0
   12-methyl-3-hydroxy-tetra-decanoyl-ACP => H2O + 12-methyl-trans-tetra-dec-2-enoyl-ACP  (cytosol)

141. 12-methyl-trans-tetra-dec-2-enoyl-ACP:NAD+ oxidoreductase (A-specific), EC 1.3.1.0
   NADH + H+ + 12-methyl-trans-tetra-dec-2-enoyl-ACP => NAD + 12-methyl-tetra-decanoyl-ACP  (cytosol)
   Genes: 1590_._288_._peg_._2901

142. 12-methyl-tetra-decanoyl-ACP:malonyl-[acyl-carrier-protein] C-acyltransferase (decarboxylating), EC 2.3.1.0
   Malonyl-acyl-carrierprotein- + 12-methyl-tetra-decanoyl-ACP => CO2 + ACP + 14-methyl-3-oxo-hexa-decanoyl-ACP  (cytosol)
   Genes: (1590_._288_._peg_._2891 or 1590_._288_._peg_._564) and 1590_._288_._peg_._2895